One subsystem of AGORA2 Enterococcus faecalis B5076, a genome-scale metabolic model of Enterococcus faecalis B5076, version 2.01: 172 reactions and 169 genes (part 1 of 2).

1. 1,5-Diaminopentane (cadaverine) export
   1,5-Diaminopentane [cytosol] => 1,5-Diaminopentane [extracellular space]

2. 2-Oxobutanoate transport via proton symport, reversible
   2-Oxobutanoate [extracellular space] + H+ [extracellular space] <=> 2-Oxobutanoate [cytosol] + H+ [cytosol]

3. 4-aminobenzoic acid transport via proton symport
   4-Aminobenzoate [extracellular space] + H+ [extracellular space] => 4-Aminobenzoate [cytosol] + H+ [cytosol]

4. 5-Fluorouracil transport via Faciliated Diffusion
   5-Fluorouracil [extracellular space] <=> 5-Fluorouracil [cytosol]

5. Acetaldehyde Reversible Transport
   Acetaldehyde [extracellular space] <=> Acetaldehyde [cytosol]

6. N-acetylglucosamine transport via proton symport irreversible
   N-acetyl-D-glucosamine [extracellular space] + H+ [extracellular space] => N-acetyl-D-glucosamine [cytosol] + H+ [cytosol]

7. N-Acetyl-D-glucosamine transport via PEP:Pyr PTS, EC 2.7.1.69
   N-acetyl-D-glucosamine [extracellular space] + Phosphoenolpyruvate [cytosol] => N-acetyl-D-glucosamine 6-phosphate(2-) [cytosol] + Pyruvate [cytosol]
   Genes: unknown gene and SQU_RS11040 and SQU_RS11040 and SQU_RS07060

8. Transport of Pyruvate Reversible via Proton Symport
   H+ [extracellular space] + Pyruvate [extracellular space] <=> H+ [cytosol] + Pyruvate [cytosol]

9. R acetoin diffusion
   (R)-Acetoin [extracellular space] <=> (R)-Acetoin [cytosol]

10. acetate transporter
   Acetate [extracellular space] <=> Acetate [cytosol]

11. adenine transport in via proton symport
   Adenine [extracellular space] + H+ [extracellular space] => Adenine [cytosol] + H+ [cytosol]

12. Adenosine Transport Cnt3
   Adenosine [extracellular space] + H+ [extracellular space] <=> Adenosine [cytosol] + H+ [cytosol]

13. Adenosylcobalamin transport via ABC system
   Adenosylcobalamin [extracellular space] + ATP [cytosol] + H2O [cytosol] => Adenosylcobalamin [cytosol] + ADP [cytosol] + H+ [cytosol] + phosphate [cytosol]
   Genes: 1157412.3.1505_56.peg

14. L-alanyl-L-aspartate transport via ABC system
   L-alanyl-L-aspartate [extracellular space] + ATP [cytosol] + H2O [cytosol] => ADP [cytosol] + L-alanyl-L-aspartate [cytosol] + H+ [cytosol] + phosphate [cytosol]
   Genes: (SQU_RS18235 or SQU_RS07985) or (SQU_RS07975 or SQU_RS18225) or (SQU_RS18240 or SQU_RS07980) or (SQU_RS04195 or SQU_RS12340 or SQU_RS08800 or SQU_RS18100 or SQU_RS18220 or SQU_RS07510 or SQU_RS11030 or SQU_RS17905 or SQU_RS07960 or SQU_RS16025)

15. L-alanyl-L-glutamine transport via ABC system
   L-alanyl-L-glutamine [extracellular space] + ATP [cytosol] + H2O [cytosol] => ADP [cytosol] + L-alanyl-L-glutamine [cytosol] + H+ [cytosol] + phosphate [cytosol]
   Genes: (SQU_RS18235 or SQU_RS07985) or (SQU_RS07975 or SQU_RS18225) or (SQU_RS18240 or SQU_RS07980) or (SQU_RS16025 or SQU_RS17905 or SQU_RS07960 or SQU_RS11030 or SQU_RS18220 or SQU_RS07510 or SQU_RS12340 or SQU_RS04195 or SQU_RS08800 or SQU_RS18100)

16. L-alanyl-L-glutamate transport via ABC system
   L-alanyl-L-glutamate [extracellular space] + ATP [cytosol] + H2O [cytosol] => ADP [cytosol] + L-alanyl-L-glutamate [cytosol] + H+ [cytosol] + phosphate [cytosol]
   Genes: (SQU_RS18235 or SQU_RS07985) or (SQU_RS07975 or SQU_RS18225) or (SQU_RS07980 or SQU_RS18240) or (SQU_RS16025 or SQU_RS07960 or SQU_RS17905 or SQU_RS11030 or SQU_RS18100 or SQU_RS12340 or SQU_RS04195 or SQU_RS08800 or SQU_RS07510 or SQU_RS18220)

17. L-alanylglycine transport via ABC system
   L-alanylglycine [extracellular space] + ATP [cytosol] + H2O [cytosol] => ADP [cytosol] + L-alanylglycine [cytosol] + H+ [cytosol] + phosphate [cytosol]
   Genes: (SQU_RS07985 or SQU_RS18235) or (SQU_RS18225 or SQU_RS07975) or (SQU_RS18240 or SQU_RS07980) or (SQU_RS17905 or SQU_RS07960 or SQU_RS16025 or SQU_RS18220 or SQU_RS07510 or SQU_RS04195 or SQU_RS12340 or SQU_RS08800 or SQU_RS18100 or SQU_RS11030)

18. L-alanyl-L-histidine transport via ABC system
   L-alanyl-L-histidine [extracellular space] + ATP [cytosol] + H2O [cytosol] => ADP [cytosol] + L-alanyl-L-histidine [cytosol] + H+ [cytosol] + phosphate [cytosol]
   Genes: (SQU_RS18235 or SQU_RS07985) or (SQU_RS18225 or SQU_RS07975) or (SQU_RS07980 or SQU_RS18240) or (SQU_RS07960 or SQU_RS17905 or SQU_RS16025 or SQU_RS18100 or SQU_RS08800 or SQU_RS12340 or SQU_RS04195 or SQU_RS18220 or SQU_RS07510 or SQU_RS11030)

19. L-alanyl-L-leucine transport via ABC system
   L-alanyl-L-leucine [extracellular space] + ATP [cytosol] + H2O [cytosol] => ADP [cytosol] + L-alanyl-L-leucine [cytosol] + H+ [cytosol] + phosphate [cytosol]
   Genes: (SQU_RS07985 or SQU_RS18235) or (SQU_RS07975 or SQU_RS18225) or (SQU_RS18240 or SQU_RS07980) or (SQU_RS11030 or SQU_RS07510 or SQU_RS18220 or SQU_RS04195 or SQU_RS08800 or SQU_RS12340 or SQU_RS18100 or SQU_RS16025 or SQU_RS17905 or SQU_RS07960)

20. Transport of Alanine via Pat4
   L-alanine [extracellular space] <=> L-alanine [cytosol]
   Genes: 1157412.3.990.peg

21. L-alanyl-L-threonine transport via ABC system
   L-alanyl-L-threonine [extracellular space] + ATP [cytosol] + H2O [cytosol] => ADP [cytosol] + L-alanyl-L-threonine [cytosol] + H+ [cytosol] + phosphate [cytosol]
   Genes: (SQU_RS07985 or SQU_RS18235) or (SQU_RS18225 or SQU_RS07975) or (SQU_RS07980 or SQU_RS18240) or (SQU_RS11030 or SQU_RS18220 or SQU_RS07510 or SQU_RS18100 or SQU_RS04195 or SQU_RS12340 or SQU_RS08800 or SQU_RS16025 or SQU_RS07960 or SQU_RS17905)

22. Allatoin transport in via proton symport
   Allantoin [extracellular space] + H+ [extracellular space] <=> Allantoin [cytosol] + H+ [cytosol]
   Genes: SQU_RS18985 or SQU_RS17705

23. arbutin transport via PEP:Pyr PTS
   Arbutin [extracellular space] + Phosphoenolpyruvate [cytosol] => Arbutin 6-phosphate [cytosol] + Pyruvate [cytosol]
   Genes: SQU_RS07060 and (SQU_RS15445 or SQU_RS05230 or SQU_RS11470) and (SQU_RS15445 or SQU_RS05230 or SQU_RS11470) and (SQU_RS11470 or SQU_RS05230 or SQU_RS15445) and unknown gene

24. L-arabinose transport via ABC system, EC 3.6.3.17
   L-arabinose [extracellular space] + ATP [cytosol] + H2O [cytosol] => ADP [cytosol] + L-arabinose [cytosol] + H+ [cytosol] + phosphate [cytosol]
   Genes: (SQU_RS14090 and SQU_RS14085 and SQU_RS14080) or SQU_RS08115

25. L-arginine transport via ABC system, EC 3.6.3.21
   L-arginine [extracellular space] + ATP [cytosol] + H2O [cytosol] => ADP [cytosol] + L-arginine [cytosol] + H+ [cytosol] + phosphate [cytosol]
   Genes: 1157412.3.237_30.peg or 1157412.3.791_30.peg

26. Y+Lat2 Utilized Transport
   L-arginine [extracellular space] + Ornithine [cytosol] <=> L-arginine [cytosol] + Ornithine [extracellular space]
   Genes: 1157412.3.148.peg

27. L arginine transport in via proton symport
   L-arginine [extracellular space] + H+ [extracellular space] => L-arginine [cytosol] + H+ [cytosol]

28. arsenobetaine transport in via ABC system
   Arsenobetaine [extracellular space] + ATP [cytosol] + H2O [cytosol] => ADP [cytosol] + Arsenobetaine [cytosol] + H+ [cytosol] + phosphate [cytosol]
   Genes: SQU_RS15640 and SQU_RS15635 and SQU_RS15640

29. L-asparagine reversible transport via proton symport
   L-asparagine [extracellular space] + H+ [extracellular space] <=> L-asparagine [cytosol] + H+ [cytosol]

30. L-aspartate reversible transport via proton symport
   L-aspartate [extracellular space] + H+ [extracellular space] <=> L-aspartate [cytosol] + H+ [cytosol]

31. Calcium transport via proton antiport, irreversible
   calcium(2+) [extracellular space] + H+ [cytosol] => calcium(2+) [cytosol] + H+ [extracellular space]

32. Cob(1)alamin transport via ABC system, EC 3.6.3.33
   ATP [cytosol] + Cob(I)alamin [extracellular space] + H2O [cytosol] => ADP [cytosol] + Cob(I)alamin [cytosol] + H+ [cytosol] + phosphate [cytosol]
   Genes: SQU_RS11625 and SQU_RS11615 and SQU_RS11620 and unknown gene

33. Cob(II)alamin transport via ABC system
   ATP [cytosol] + Cob(II)alamin [extracellular space] + H2O [cytosol] => ADP [cytosol] + Cob(II)alamin [cytosol] + H+ [cytosol] + phosphate [cytosol]
   Genes: SQU_RS11625 and SQU_RS11620 and SQU_RS11615

34. cadmium transport out via ABC system, EC 3.6.3.3, 3.6.3.46
   ATP [cytosol] + Cadmium [cytosol] + H2O [cytosol] => ADP [cytosol] + Cadmium [extracellular space] + H+ [cytosol] + phosphate [cytosol]
   Genes: SQU_RS10455 or SQU_RS07285 or SQU_RS15565 or SQU_RS07805

35. cellobiose transport via PEPPyr PTS
   cellobiose [extracellular space] + Phosphoenolpyruvate [cytosol] => 6-Phospho-beta-D-glucosyl-(1,4)-D-glucose [cytosol] + Pyruvate [cytosol]
   Genes: ((SQU_RS11100 or SQU_RS08510 or SQU_RS14250 or SQU_RS12615 or SQU_RS07635 or SQU_RS09280 or SQU_RS05335 or SQU_RS08475) and SQU_RS08505) or (SQU_RS08470 or SQU_RS08500 or SQU_RS12235 or SQU_RS09275)

36. L-cysteinylglycine transport via ABC system
   ATP [cytosol] + L-cysteinylglycine [extracellular space] + H2O [cytosol] => ADP [cytosol] + L-cysteinylglycine [cytosol] + H+ [cytosol] + phosphate [cytosol]
   Genes: (SQU_RS07985 or SQU_RS18235) or (SQU_RS18225 or SQU_RS07975) or (SQU_RS18240 or SQU_RS07980) or (SQU_RS11030 or SQU_RS18100 or SQU_RS04195 or SQU_RS08800 or SQU_RS12340 or SQU_RS18220 or SQU_RS07510 or SQU_RS16025 or SQU_RS07960 or SQU_RS17905)

37. choline transport via ABC system
   ATP [cytosol] + Choline [extracellular space] + H2O [cytosol] => ADP [cytosol] + Choline [cytosol] + H+ [cytosol] + phosphate [cytosol]
   Genes: SQU_RS07760 and SQU_RS07765 and SQU_RS07755 and SQU_RS07770

38. Choline ABC transport
   ATP [cytosol] + Choline sulfate [extracellular space] + H2O [cytosol] => ADP [cytosol] + Choline sulfate [cytosol] + H+ [cytosol] + phosphate [cytosol]
   Genes: SQU_RS07770 and SQU_RS07765 and SQU_RS07755 and SQU_RS07760

39. citrate transport in via proton symport
   Citrate [extracellular space] + H+ [extracellular space] => Citrate [cytosol] + H+ [cytosol]

40. CO2 Transporter via Diffusion
   CO2 [extracellular space] <=> CO2 [cytosol]

41. cobalt transport in/out via permease (no H+)
   Co2+ [cytosol] <=> Co2+ [extracellular space]
   Genes: SQU_RS08345

42. L-carnitine transport via ABC system
   ATP [cytosol] + L-Carnitine [extracellular space] + H2O [cytosol] => ADP [cytosol] + L-Carnitine [cytosol] + H+ [cytosol] + phosphate [cytosol]
   Genes: SQU_RS07770 and SQU_RS07765 and SQU_RS07755 and SQU_RS07760

43. cytosine transport in via proton symport
   cytosine [extracellular space] + H+ [extracellular space] => cytosine [cytosol] + H+ [cytosol]
   Genes: SQU_RS18985

44. Crotono-betaine ABC transport
   ATP [cytosol] + crotonobetaine [extracellular space] + H2O [cytosol] => ADP [cytosol] + crotonobetaine [cytosol] + H+ [cytosol] + phosphate [cytosol]
   Genes: SQU_RS15640 and SQU_RS15635 and SQU_RS15640

45. L-cysteine reversible transport via proton symport
   L-cysteine [extracellular space] + H+ [extracellular space] <=> L-cysteine [cytosol] + H+ [cytosol]

46. Gemcitabine (2,2-difluorodeoxycytidine) Purine nucleoside ABC transporter
   ATP [cytosol] + Gemcitabine [extracellular space] + H2O [cytosol] => ADP [cytosol] + Gemcitabine [cytosol] + H+ [cytosol] + phosphate [cytosol]
   Genes: 1157412.3.174_22.peg or 1157412.3.175_22.peg or 1157412.3.176_23.peg or 1157412.3.177_24.peg or 1157412.3.178_25.peg

47. 2,2-Difluorodeoxyuridine export
   2,2-Difluorodeoxyuridine [cytosol] => 2,2-Difluorodeoxyuridine [extracellular space]
   Genes: 1157412.3.174_22.peg or 1157412.3.175_22.peg or 1157412.3.176_23.peg or 1157412.3.177_24.peg or 1157412.3.178_25.peg

48. L-Dopa/Dopamine antiport
   L-dopa [extracellular space] + Dopamine [cytosol] <=> L-dopa [cytosol] + Dopamine [extracellular space]
   Genes: 1157412.3.545.peg

49. L-Dopa/Dopamine antiport via Na+ and proton
   L-dopa [extracellular space] + Dopamine [cytosol] + H+ [cytosol] + Sodium [extracellular space] <=> L-dopa [cytosol] + Dopamine [extracellular space] + H+ [extracellular space] + Sodium [cytosol]
   Genes: 1157412.3.546.peg

50. Deoxyribose transport via ABC system
   ATP [cytosol] + 2-deoxy-D-ribose [extracellular space] + H2O [cytosol] => ADP [cytosol] + 2-deoxy-D-ribose [cytosol] + H+ [cytosol] + phosphate [cytosol]
   Genes: unknown gene and SQU_RS17520 and unknown genes

51. Ethanolamine transport in via proton symport
   Ethanolamine [extracellular space] + H+ [extracellular space] => Ethanolamine [cytosol] + H+ [cytosol]
   Genes: SQU_RS11525

52. ethanol reversible transport via proton symport
   Ethanol [extracellular space] + H+ [extracellular space] <=> Ethanol [cytosol] + H+ [cytosol]

53. 5-fluorocytosine transport via Faciliated Diffusion
   5-Fluorocytosine [extracellular space] <=> 5-Fluorocytosine [cytosol]

54. iron (II) transport via ABC system
   ATP [cytosol] + Fe2+ [extracellular space] + H2O [cytosol] => ADP [cytosol] + Fe2+ [cytosol] + H+ [cytosol] + phosphate [cytosol]
   Genes: SQU_RS06215

55. iron (III) transport via ABC system, EC 3.6.3.30
   ATP [cytosol] + Fe3+ [extracellular space] + H2O [cytosol] => ADP [cytosol] + Fe3+ [cytosol] + H+ [cytosol] + phosphate [cytosol]

56. Ferrichrome transport via ABC module
   ATP [cytosol] + Ferrichrome [extracellular space] + H2O [cytosol] => ADP [cytosol] + Ferrichrome [cytosol] + H+ [cytosol] + phosphate [cytosol]
   Genes: (SQU_RS18110 and SQU_RS18105 and (SQU_RS18115 or SQU_RS18120)) or unknown genes and SQU_RS04595 and unknown gene)

57. Folate Transport by ABCa11
   ATP [cytosol] + Folate [cytosol] + H2O [cytosol] => ADP [cytosol] + Folate [extracellular space] + H+ [cytosol] + phosphate [cytosol]
   Genes: 1157412.3.836_25.peg

58. Folate secretion
   Folate [cytosol] => Folate [extracellular space]

59. formate transport in via proton symport
   Formate [extracellular space] + H+ [extracellular space] <=> Formate [cytosol] + H+ [cytosol]
   Genes: SQU_RS18045 or SQU_RS10385

60. D-fructose transport via PEP:Pyr PTS
   D-Fructose [extracellular space] + Phosphoenolpyruvate [cytosol] => D-Fructose 1-phosphate [cytosol] + Pyruvate [cytosol]
   Genes: unknown gene and SQU_RS07090 and SQU_RS07090 and SQU_RS07060 and SQU_RS07090

61. Transport of D-Fructose via Uniport
   D-Fructose [extracellular space] <=> D-Fructose [cytosol]

62. Galactitol transport via PEP:Pyr PTS
   galactitol [extracellular space] + Phosphoenolpyruvate [cytosol] => Galactitol 1-phosphate [cytosol] + Pyruvate [cytosol]
   Genes: SQU_RS07060 and unknown genes

63. D-galactose transport via ABC system, EC 3.6.3.17
   ATP [cytosol] + D-Galactose [extracellular space] + H2O [cytosol] => ADP [cytosol] + D-Galactose [cytosol] + H+ [cytosol] + phosphate [cytosol]

64. Galactose Transport (Uniport)
   D-Galactose [extracellular space] <=> D-Galactose [cytosol]

65. D-glucosamine transport via PEP:Pyr PTS
   D-Glucosamine [extracellular space] + Phosphoenolpyruvate [cytosol] => D-Glucosamine 6-phosphate [cytosol] + Pyruvate [cytosol]
   Genes: unknown gene and SQU_RS07060

66. gbbtn[c] ABC transport
   ATP [cytosol] + gamma-butyrobetaine [extracellular space] + H2O [cytosol] => ADP [cytosol] + gamma-butyrobetaine [cytosol] + H+ [cytosol] + phosphate [cytosol]
   Genes: SQU_RS15640 and SQU_RS15635 and SQU_RS15640

67. D-gluconate transport via proton symport, reversible
   D-gluconate [extracellular space] + H+ [extracellular space] <=> D-gluconate [cytosol] + H+ [cytosol]

68. D-glucose transport via ABC system, EC 3.6.3.17
   ATP [cytosol] + D-glucose [extracellular space] + H2O [cytosol] => ADP [cytosol] + D-glucose [cytosol] + H+ [cytosol] + phosphate [cytosol]
   Genes: (SQU_RS14085 and SQU_RS14080 and SQU_RS14090) or SQU_RS08115

69. D-glucose transport via PEP:Pyr PTS
   D-glucose [extracellular space] + Phosphoenolpyruvate [cytosol] => D-Glucose 6-phosphate [cytosol] + Pyruvate [cytosol]
   Genes: (SQU_RS14855 and unknown genes and SQU_RS07060 and SQU_RS14855 and unknown gene) or ((SQU_RS08210 or SQU_RS04030) and (SQU_RS08210 or SQU_RS04030))

70. L-glutamine transport via ABC system, EC 3.6.3.21
   ATP [cytosol] + L-glutamine [extracellular space] + H2O [cytosol] => ADP [cytosol] + L-glutamine [cytosol] + H+ [cytosol] + phosphate [cytosol]
   Genes: 1157412.3.1538_24.peg

71. L-glutamate transport via proton symport, reversible
   L-glutamate [extracellular space] + H+ [extracellular space] <=> L-glutamate [cytosol] + H+ [cytosol]
   Genes: SQU_RS05790

72. Glycyl-L-asparagine transport via ABC system
   ATP [cytosol] + Glycyl-L-asparagine [extracellular space] + H2O [cytosol] => ADP [cytosol] + Glycyl-L-asparagine [cytosol] + H+ [cytosol] + phosphate [cytosol]
   Genes: (SQU_RS07985 or SQU_RS18235) or (SQU_RS07975 or SQU_RS18225) or (SQU_RS07980 or SQU_RS18240) or (SQU_RS18220 or SQU_RS07510 or SQU_RS12340 or SQU_RS04195 or SQU_RS08800 or SQU_RS18100 or SQU_RS11030 or SQU_RS17905 or SQU_RS07960 or SQU_RS16025)

73. Glycyl-L-aspartate transport via ABC system
   ATP [cytosol] + Glycyl-L-aspartate [extracellular space] + H2O [cytosol] => ADP [cytosol] + Glycyl-L-aspartate [cytosol] + H+ [cytosol] + phosphate [cytosol]
   Genes: (SQU_RS07985 or SQU_RS18235) or (SQU_RS18225 or SQU_RS07975) or (SQU_RS07980 or SQU_RS18240) or (SQU_RS18100 or SQU_RS08800 or SQU_RS04195 or SQU_RS12340 or SQU_RS07510 or SQU_RS18220 or SQU_RS11030 or SQU_RS07960 or SQU_RS17905 or SQU_RS16025)

74. Glycine betaine transport via ABC system
   ATP [cytosol] + glycine betaine [extracellular space] + H2O [cytosol] => ADP [cytosol] + glycine betaine [cytosol] + H+ [cytosol] + phosphate [cytosol]
   Genes: (SQU_RS15640 and SQU_RS15635 and SQU_RS15640) or SQU_RS06880 or SQU_RS06885 or SQU_RS15635

75. Gly-Cys ABC transporter
   ATP [cytosol] + Gly-Cys [extracellular space] + H2O [cytosol] => ADP [cytosol] + Gly-Cys [cytosol] + H+ [cytosol] + phosphate [cytosol]
   Genes: (SQU_RS07985 or SQU_RS18235) or (SQU_RS18225 or SQU_RS07975) or (SQU_RS18240 or SQU_RS07980) or (SQU_RS18100 or SQU_RS08800 or SQU_RS04195 or SQU_RS12340 or SQU_RS07510 or SQU_RS18220 or SQU_RS11030 or SQU_RS07960 or SQU_RS17905 or SQU_RS16025)

76. Glycerol Transport via Channel
   Glycerol [cytosol] <=> Glycerol [extracellular space]
   Genes: SQU_RS12505 or SQU_RS12965

77. Glycyl-L-glutamine transport via ABC system
   ATP [cytosol] + Glycyl-L-glutamine [extracellular space] + H2O [cytosol] => ADP [cytosol] + Glycyl-L-glutamine [cytosol] + H+ [cytosol] + phosphate [cytosol]
   Genes: (SQU_RS18235 or SQU_RS07985) or (SQU_RS07975 or SQU_RS18225) or (SQU_RS07980 or SQU_RS18240) or (SQU_RS17905 or SQU_RS07960 or SQU_RS16025 or SQU_RS04195 or SQU_RS08800 or SQU_RS12340 or SQU_RS18100 or SQU_RS07510 or SQU_RS18220 or SQU_RS11030)

78. Glycyl-L-glutamate transport via ABC system
   ATP [cytosol] + Glycyl-L-glutamate [extracellular space] + H2O [cytosol] => ADP [cytosol] + Glycyl-L-glutamate [cytosol] + H+ [cytosol] + phosphate [cytosol]
   Genes: (SQU_RS18235 or SQU_RS07985) or (SQU_RS07975 or SQU_RS18225) or (SQU_RS07980 or SQU_RS18240) or (SQU_RS16025 or SQU_RS07960 or SQU_RS17905 or SQU_RS11030 or SQU_RS18220 or SQU_RS07510 or SQU_RS18100 or SQU_RS08800 or SQU_RS04195 or SQU_RS12340)

79. Transport of Glycylleucine by the Apical Pept1 Amino Acid Transporters
   Glycylleucine [extracellular space] + H+ [extracellular space] => Glycylleucine [cytosol] + H+ [cytosol]
   Genes: (SQU_RS07985 or SQU_RS18235) or (SQU_RS07975 or SQU_RS18225) or (SQU_RS07980 or SQU_RS18240) or (SQU_RS07960 or SQU_RS17905 or SQU_RS16025 or SQU_RS07510 or SQU_RS18220 or SQU_RS18100 or SQU_RS04195 or SQU_RS12340 or SQU_RS08800 or SQU_RS11030)

80. Glycyl-L-methionine transport via ABC system
   ATP [cytosol] + Glycyl-L-methionine [extracellular space] + H2O [cytosol] => ADP [cytosol] + Glycyl-L-methionine [cytosol] + H+ [cytosol] + phosphate [cytosol]
   Genes: (SQU_RS07985 or SQU_RS18235) or (SQU_RS18225 or SQU_RS07975) or (SQU_RS07980 or SQU_RS18240) or (SQU_RS07960 or SQU_RS17905 or SQU_RS16025 or SQU_RS07510 or SQU_RS18220 or SQU_RS18100 or SQU_RS04195 or SQU_RS08800 or SQU_RS12340 or SQU_RS11030)

Subsystem: Transport, extracellular